One subsystem of reduced_model_ZeLa_P2_Bio145 (LewisLabUCSD/iCHO3K), a genome-scale metabolic model of an organism or community that the file does not name: 14 reactions and 18 genes.

1. L-alanine transaminase, EC 2.6.1.2
   2-oxoglutarate + l-alanine <=> l-glutamate(1-) + pyruvate  (cytosol)
   Genes: Gpt or Gpt2

2. glutamine synthetase, EC 6.3.1.2
   atp c10h12n5o13p3 + ammonium + l-glutamate(1-) => proton + l-glutamine + phosphate + adp c10h12n5o10p2  (cytosol)
   Genes: Glul or LOC100689337

3. glutaminase, EC 1.4.1.13, 1.4.7.1, 3.5.1.2
   h2o + l-glutamine => ammonium + l-glutamate(1-)  (cytosol)
   Genes: Gls

4. Glutamate Decarboxylase, EC 4.1.1.15
   proton + l-glutamate(1-) => co2 + 4-aminobutanoate  (cytosol)
   Genes: Gad1 or Gad2

5. carbamoyl-phosphate synthase (ammonia) (mitochondria, EC 6.3.4.16, 6.3.5.5
   ammonium + 2 atp c10h12n5o13p3 + bicarbonate => 2 proton + 2 adp c10h12n5o10p2 + carbamoyl phosphate + phosphate  (mitochondrion)
   Genes: Cps1

6. glutaminase (mitochondrial), EC 1.4.1.13, 1.4.7.1, 3.5.1.2
   h2o + l-glutamine => ammonium + l-glutamate(1-)  (mitochondrion)
   Genes: Gls or Gls2

7. glutamate dehydrogenase (NAD) (mitochondrial)
   h2o + l-glutamate(1-) + nicotinamide adenine dinucleotide <=> ammonium + proton + 2-oxoglutarate + nicotinamide adenine dinucleotide - reduced  (mitochondrion)
   Genes: Glud1

8. glutamate dehydrogenase (NADP), mitochondrial, EC 1.4.1.13, 1.4.1.3, 1.4.1.4
   h2o + l-glutamate(1-) + nicotinamide adenine dinucleotide phosphate <=> ammonium + proton + 2-oxoglutarate + nicotinamide adenine dinucleotide phosphate - reduced  (mitochondrion)
   Genes: Glud1

9. glutathione oxidoreductase
   proton + nicotinamide adenine dinucleotide phosphate - reduced + oxidized glutathione => 2 reduced glutathione + nicotinamide adenine dinucleotide phosphate  (cytosol)
   Genes: Gsr

10. glutathione oxidoreductase, EC 1.8.1.7
   proton + nicotinamide adenine dinucleotide phosphate - reduced + oxidized glutathione => nicotinamide adenine dinucleotide phosphate + 2 reduced glutathione  (mitochondrion)
   Genes: Gsr

11. 1-pyrroline-5-carboxylate dehydrogenase, mitochondrial, EC 1.2.1.88, 1.5.1.12
   2 h2o + nicotinamide adenine dinucleotide + 1-pyrroline-5-carboxylate => proton + l-glutamate(1-) + nicotinamide adenine dinucleotide - reduced  (mitochondrion)
   Genes: Aldh4a1

12. 4-Aminobutyraldehyde:NAD+ oxidoreductase Urea cycle and metabolism of amino groups EC:1.2.1.3
   h2o + nicotinamide adenine dinucleotide phosphate + 4-aminobutanal <=> 2 proton + nicotinamide adenine dinucleotide phosphate - reduced + 4-aminobutanoate  (mitochondrion)
   Genes: LOC100757658 or Aldh2 or Aldh1b1 or Aldh9a1 or Aldh7a1

13. succinate-semialdehyde dehydrogenase (NAD) reversible (mitochondrial), EC 1.2.1.16, 1.2.1.24
   h2o + nicotinamide adenine dinucleotide + succinic semialdehyde <=> 2 proton + nicotinamide adenine dinucleotide - reduced + succinate  (mitochondrion)
   Genes: Aldh5a1

14. succinate-semialdehyde dehydrogenase (NADP) reversible (mitochondrial), EC 1.2.1.16, 1.2.1.79
   h2o + nicotinamide adenine dinucleotide phosphate + succinic semialdehyde <=> 2 proton + succinate + nicotinamide adenine dinucleotide phosphate - reduced  (mitochondrion)

Genes: Gpt, Gpt2, Cps1, Glul, LOC100689337, Gad1, Gad2, Glud1, Gls, Gls2, Gsr, Aldh4a1, LOC100757658, Aldh2, Aldh1b1, Aldh9a1, Aldh7a1, Aldh5a1

Subsystem: GLUTAMATE METABOLISM